One subsystem of Nostoc-punctiforme (paromita98/RECONSTRUCTION-OF-GENOME-SCALE-METABOLIC-MODEL), a genome-scale metabolic model of Nostoc punctiforme: 6 reactions and 3 genes.

- UDP-N-acetylglucosamine + HMA -> UDP-3-O-(beta-hydroxymyristoyl)-N-acetylglucosamine + ACP in the cytosol. (R)-3-Hydroxytetradecanoly-[acyl-carrier-protein]:UDP-N-acetyl-glucosamine 3-O-(3-hydroxytetradecanoyl)transferase (EC 2.3.1.129), encoded by NC_010628_1_3629401_3630144.
- H2O + UDP-3-O-(beta-hydroxymyristoyl)-N-acetylglucosamine <-> Acetate + UDP-3-O-(beta-hydroxymyristoyl)-D-glucosamine in the cytosol. UDP-3-O-[(3R)-3-hydroxymyristoyl]-N-acetylglucosamine amidohydrolase (EC 3.5.1.108), encoded by NC_010628_1_3627587_3628414.
- UDP-3-O-(beta-hydroxymyristoyl)-D-glucosamine + HMA -> H+ + UDP-2,3-bis(3-hydroxytetradecanoyl)glucosamine + ACP in the cytosol. (3R)-3-hydroxymyristoyl-[acyl-carrier protein]:UDP-3-O-[(3R)-3-hydroxymyristoyl]-alpha-D-glucosamine N-acetyltransferase (EC 2.3.1.191), no gene assigned.
- H2O + UDP-2,3-bis(3-hydroxytetradecanoyl)glucosamine -> 2 H+ + UMP + Lipid X in the cytosol. UDP-2,3-bis[(3R)-3-hydroxymyristoyl]-alpha-D-glucosamine 2,3-bis[(3R)-3-hydroxymyristoyl]-beta-D-glucosaminyl 1-phosphate phosphohydrolase (EC 3.6.1.54), no gene assigned.
- UDP-2,3-bis(3-hydroxytetradecanoyl)glucosamine + Lipid X <-> UDP + Lipid A disaccharide in the cytosol. UDP-2,3-bis(3-hydroxytetradecanoyl)glucosamine:2,3-bis-(3-hydroxytetradecanoyl)-alpha-D-glucosaminyl-1-phosphate 2,3-bis(3-hydroxytetradecanoyl)-glucosaminyltransferase (EC 2.4.1.182), encoded by NC_010628_1_3630330_3631472.
- ATP + Lipid A disaccharide -> H+ + ADP + Lipid IV(A) in the cytosol. ATP:2,3,2',3'-tetrakis(3-hydroxytetradecanoyl)-D-glucosaminyl-beta-D-1,6-glucosaminyl-alpha-phosphate 4-O'-phosphotransferase (EC 2.7.1.130), no gene assigned.

Genes: NC_010628_1_3627587_3628414, NC_010628_1_3630330_3631472, NC_010628_1_3629401_3630144

Subsystem: lipid IVA biosynthesis (generic)